Cardiolipin Biosynthesis CL(10:0/10:0/14:0/23:0) (SMP0175414, PW177106)

Organism: Homo sapiens
Category: Metabolite Pathway / Metabolic

Summary
Cardiolipin (CL) is an important component of the inner mitochondrial membrane where it constitutes about 20% of the total lipid composition. It is essential for the optimal function of numerous enzymes that are involved in mitochondrial energy metabolism (Wikipedia). Cardiolipin biosynthesis occurs mainly in the mitochondria, but there also exists an alternative synthesis route for CDP-diacylglycerol that takes place in the endoplasmic reticulum. This second route may supplement this pathway. All membrane-localized enzymes are coloured dark green in the image. First, dihydroxyacetone phosphate (or glycerone phosphate) from glycolysis is used by the cytosolic enzyme glycerol-3-phosphate dehydrogenase [NAD(+)] to synthesize sn-glycerol 3-phosphate. Second, the mitochondrial outer membrane enzyme glycerol-3-phosphate acyltransferase esterifies an acyl-group to the sn-1 position of sn-glycerol 3-phosphate to form 1-acyl-sn-glycerol 3-phosphate (lysophosphatidic acid or LPA). Third, the enzyme 1-acyl-sn-glycerol-3-phosphate acyltransferase converts LPA into phosphatidic acid (PA or 1,2-diacyl-sn-glycerol 3-phosphate) by esterifying an acyl-group to the sn-2 position of the glycerol backbone. PA is then transferred to the inner mitochondrial membrane to continue cardiolipin synthesis. Fourth, magnesium-dependent phosphatidate cytidylyltransferase catalyzes the conversion of PA into CDP-diacylglycerol. Fifth, CDP-diacylglycerol--glycerol-3-phosphate 3-phosphatidyltransferase synthesizes phosphatidylglycerophosphate (PGP). Sixth, phosphatidylglycerophosphatase and protein-tyrosine phosphatase dephosphorylates PGP to form phosphatidylglycerol (PG). Last, cardiolipin synthase catalyzes the synthesis of cardiolipin by transferring a phosphatidyl group from a second CDP-diacylglycerol to PG. It requires a divalent metal cation cofactor.

Proteins
Glycerol-3-phosphate dehydrogenase [NAD(+)], cytoplasmic (GPD1, P21695); 1-Acyl-sn-glycerol-3-phosphate acyltransferase epsilon (AGPAT5, Q9NUQ2); Phosphatidate cytidylyltransferase 2 (CDS2, O95674); CDP-diacylglycerol--glycerol-3-phosphate 3-phosphatidyltransferase, mitochondrial (PGS1, Q32NB8); Phosphatidylglycerophosphatase and protein-tyrosine phosphatase 1 (PTPMT1, Q8WUK0); Cardiolipin synthase (CRLS1, Q9UJA2); Glycerol-3-phosphate acyltransferase

Genes in the diagram
GPAM

Metabolites
CDP-DG(10:0/10:0); Coenzyme A; Cytidine monophosphate; Cytidine triphosphate; Decanoyl-CoA; Dihydroxyacetone phosphate; Glycerol 3-phosphate; Hydrogen Ion; LysoPA(10:0/0:0); NAD; NADH; PA(10:0/10:0); PG(16:0/16:0); PGP(10:0/10:0); Phosphate; Pyrophosphate; Water

Reactions among these elements
1. Dihydroxyacetone phosphate + NADH => Glycerol 3-phosphate + NAD; catalysed by Glycerol-3-phosphate dehydrogenase [NAD(+)], cytoplasmic (GPD1)
2. Decanoyl-CoA + Glycerol 3-phosphate => Coenzyme A + LysoPA(10:0/0:0); catalysed by Glycerol-3-phosphate acyltransferase (GPAM), glycerol-3-phosphate acyltransferase
3. LysoPA(10:0/0:0) + Decanoyl-CoA => Coenzyme A + PA(10:0/10:0); catalysed by 1-Acyl-sn-glycerol-3-phosphate acyltransferase epsilon

References
PMID 16678169, PMID 21173190, PMID 22409430, PMID 18238778, PMID 16460752, PMID 24549054, PMID 7772607, PMID 14702039, PMID 17974005